Oxidative phosphorylation in Pseudomonas aeruginosa PAO1
Subsystem of iMO1056 (opencobra/cobratoolbox), a genome-scale metabolic model of Pseudomonas aeruginosa PAO1. It holds 12 reactions and 35 genes.

reaction | equation | compartment | EC | gene rule | PMID
ATP synthase (four protons for one ATP) | Phosphate [cytosol] + 4 H+ [extracellular] + ADP [cytosol] ⇌ 3 H+ [cytosol] + ATP [cytosol] + H2O [cytosol] | several | 3.6.3.14 | fliI or PA1697 or (atpA and atpB and atpC and atpD and atpE and atpF and atpG and atpH and atpI) | -
cytochrome oxidase bo3 (ubiquinol-8: 2.5 protons) | 2.5 H+ [cytosol] + Ubiquinol-8 [cytosol] + 0.5 O2 [cytosol] → Ubiquinone-8 [cytosol] + H2O [cytosol] + 2.5 H+ [extracellular] | several | - | cyoA and cyoB and cyoC and cyoD and cyoE | -
formate dehydrogenase (quinone-8: 2 protons) | Ubiquinone-8 [cytosol] + Formate [cytosol] + 3 H+ [cytosol] → CO2 [cytosol] + Ubiquinol-8 [cytosol] + 2 H+ [extracellular] | several | 1.2.2.1 | fdnI and fdnH and fdnG | -
glycerol-3-phosphate dehydrogenase (ubiquinone-8) | sn-Glycerol 3-phosphate + Ubiquinone-8 → Ubiquinol-8 + Dihydroxyacetone phosphate | cytosol | - | PA3025 or glpD | -
Isocitrate lyase | Isocitrate → Glyoxylate + Succinate | cytosol | 4.1.3.1 | aceA | -
L-Lactate dehydrogenase (ubiquinone) | L-Lactate + Ubiquinone-8 → Ubiquinol-8 + Pyruvate | cytosol | - | lldD or lldA | -
pyruvate oxidase | Pyruvate + Ubiquinone-8 + H2O → CO2 + Acetate + Ubiquinol-8 | cytosol | - | poxB | -
NADH dehydrogenase (ubiquinone-8 ) | Ubiquinone-8 + H+ + NADH → NAD+ + Ubiquinol-8 | cytosol | - | ndh or PA4975 | -
succinate dehyrdogenase | Ubiquinone-8 + FADH2 ⇌ Ubiquinol-8 + FAD | cytosol | - | sdhA and sdhB and sdhC and sdhD | -
NAD(P) transhydrogenase | NADH [cytosol] + NADP+ [cytosol] + 2 H+ [extracellular] → NADPH [cytosol] + NAD+ [cytosol] + 2 H+ [cytosol] | several | 1.6.1.1 | pntAA and pntB | -
NAD transhydrogenase | NAD+ + NADPH → NADP+ + NADH | cytosol | - | pntAA and pntB | -
thioredoxin reductase (NADPH) | Oxidized thioredoxin + H+ + NADPH → Reduced thioredoxin + NADP+ | cytosol | 1.6.4.5, 1.8.1.9 | trxB1 or trxB2 | -

Genes: fliI, PA1697, atpA, atpB, atpC, atpD, atpE, atpF, atpG, atpH, atpI, cyoA, cyoB, cyoC, cyoD, cyoE, fdnI, fdnH, fdnG, PA3025, glpD, aceA, lldD, lldA, ndh, PA4975, poxB, sdhA, sdhB, sdhC, sdhD, pntAA, pntB, trxB1, trxB2